Pathway: Metabolic pathways - Bacillus anthracis HYU01 (part 3 of 8)
KEGG pathway banh01100
Organism: Bacillus anthracis HYU01 (Prokaryotes > Bacteria > Bacilli > Bacillus)
Projected from a reference pathway through KEGG orthologs, so not all of it need apply to this organism.

## UDP-MurNAc biosynthesis, Fru-6P => UDP-MurNAc (module M00995, complete in this genome)
Step 5: UDP-N-acetyl-alpha-D-glucosamine <=> UDP-N-acetyl-3-(1-carboxyvinyl)-D-glucosamine. Phosphoenolpyruvate + UDP-N-acetyl-alpha-D-glucosamine <=> UDP-N-acetyl-3-(1-carboxyvinyl)-D-glucosamine + Orthophosphate (R00660, EC 2.5.1.7). Catalysed by UDP-N-acetylglucosamine 1-carboxyvinyltransferase: HYU01_27000, HYU01_27245.
Step 6: UDP-N-acetyl-3-(1-carboxyvinyl)-D-glucosamine <=> UDP-N-acetylmuramate. UDP-N-acetylmuramate + NAD+ <=> UDP-N-acetyl-3-(1-carboxyvinyl)-D-glucosamine + NADH + H+ (R03191, EC 1.3.1.98). Catalysed by UDP-N-acetylmuramate dehydrogenase: HYU01_19795, murB (HYU01_25980). Alternatively: UDP-N-acetylmuramate + NADP+ <=> UDP-N-acetyl-3-(1-carboxyvinyl)-D-glucosamine + NADPH + H+ (R03192, EC 1.3.1.98). Catalysed by UDP-N-acetylmuramate dehydrogenase: HYU01_19795, murB.

## Tryptophan biosynthesis, chorismate => tryptophan (module M00023, complete in this genome)
Step 1: Chorismate <=> Anthranilate. Chorismate + Ammonia <=> Anthranilate + Pyruvate + H2O (R00985, EC 4.1.3.27). Catalysed by anthranilate synthase component I: HYU01_06400; anthranilate synthase component II: HYU01_06405. Alternatively: Chorismate + L-Glutamine <=> Anthranilate + Pyruvate + L-Glutamate (R00986, EC 4.1.3.27). Catalysed by anthranilate synthase component I: HYU01_06400; anthranilate synthase component II: HYU01_06405.
Step 2: Anthranilate <=> N-(5-Phospho-D-ribosyl)anthranilate. N-(5-Phospho-D-ribosyl)anthranilate + Diphosphate <=> Anthranilate + 5-Phospho-alpha-D-ribose 1-diphosphate (R01073, EC 2.4.2.18). Catalysed by anthranilate phosphoribosyltransferase: HYU01_06410.
Step 3: N-(5-Phospho-D-ribosyl)anthranilate <=> 1-(2-Carboxyphenylamino)-1-deoxy-D-ribulose 5-phosphate (R03509, EC 5.3.1.24). Catalysed by phosphoribosylanthranilate isomerase: HYU01_06420.
Step 4: 1-(2-Carboxyphenylamino)-1-deoxy-D-ribulose 5-phosphate <=> Indoleglycerol phosphate. 1-(2-Carboxyphenylamino)-1-deoxy-D-ribulose 5-phosphate <=> Indoleglycerol phosphate + CO2 + H2O (R03508, EC 4.1.1.48). Catalysed by indole-3-glycerol phosphate synthase: HYU01_06415.
Step 5: Indoleglycerol phosphate <=> L-Tryptophan. L-Serine + Indoleglycerol phosphate <=> L-Tryptophan + D-Glyceraldehyde 3-phosphate + H2O (R02722, EC 4.2.1.20). Catalysed by tryptophan synthase alpha chain: HYU01_06430; tryptophan synthase beta chain: HYU01_06425.

## Ornithine biosynthesis, glutamate => ornithine (module M00028, complete in this genome)
Step 1: L-Glutamate <=> N-Acetyl-L-glutamate. Acetyl-CoA + L-Glutamate <=> CoA + N-Acetyl-L-glutamate (R00259, EC 2.3.1.1). Catalysed by amino-acid N-acetyltransferase: HYU01_04510; glutamate N-acetyltransferase / amino-acid N-acetyltransferase: HYU01_21260.
Step 2: N-Acetyl-L-glutamate <=> N-Acetyl-L-glutamate 5-phosphate. ATP + N-Acetyl-L-glutamate <=> ADP + N-Acetyl-L-glutamate 5-phosphate (R02649, EC 2.7.2.8). Catalysed by acetylglutamate kinase: HYU01_21255.
Step 3: N-Acetyl-L-glutamate 5-phosphate <=> N-Acetyl-L-glutamate 5-semialdehyde. N-Acetyl-L-glutamate 5-semialdehyde + Orthophosphate + NADP+ <=> N-Acetyl-L-glutamate 5-phosphate + NADPH + H+ (R03443, EC 1.2.1.38). Catalysed by N-acetyl-gamma-glutamyl-phosphate reductase: HYU01_21265.
Step 4: N-Acetyl-L-glutamate 5-semialdehyde <=> N-Acetylornithine. N-Acetylornithine + 2-Oxoglutarate <=> N-Acetyl-L-glutamate 5-semialdehyde + L-Glutamate (R02283, EC 2.6.1.11). Catalysed by acetylornithine/N-succinyldiaminopimelate aminotransferase: HYU01_14965, HYU01_21250.
Step 5: N-Acetylornithine <=> L-Ornithine. N-Acetylornithine + H2O <=> Acetate + L-Ornithine (R00669, EC 3.5.1.16). Catalysed by acetylornithine deacetylase: HYU01_11450. Alternatively: N-Acetylornithine + L-Glutamate <=> L-Ornithine + N-Acetyl-L-glutamate (R02282, EC 2.3.1.35). Catalysed by glutamate N-acetyltransferase / amino-acid N-acetyltransferase: HYU01_21260.

## Glyoxylate cycle (module M00012, complete in this genome)
Step 1: Acetyl-CoA + Oxaloacetate <=> Citrate. Reaction R00351 (HYU01_11695, HYU01_23580), as in step 1 of module M00009.
Step 2: Citrate <=> cis-Aconitate. Reaction R01325 (HYU01_17960), as in step 2 of module M00009.
Step 3: cis-Aconitate <=> Isocitrate. Reaction R01900 (HYU01_17960), as in step 2 of module M00009.
Step 4: Isocitrate <=> Glyoxylate. Isocitrate <=> Succinate + Glyoxylate (R00479, EC 4.1.3.1). Catalysed by isocitrate/methylisocitrate lyase: HYU01_05885.
Step 5: Acetyl-CoA + Glyoxylate <=> (S)-Malate. (S)-Malate + CoA <=> Acetyl-CoA + H2O + Glyoxylate (R00472, EC 2.3.3.9). Catalysed by malate synthase: HYU01_05880.
Step 6: (S)-Malate <=> Oxaloacetate. Reaction R00342 (HYU01_23570), as in step 10 of module M00009.

## Cysteine biosynthesis, methionine => cysteine (module M00609, complete in this genome)
Step 1: L-Methionine <=> S-Adenosyl-L-methionine. Reaction R00177 (HYU01_24445), as in step 1 of module M00034.
Step 2: S-Adenosyl-L-methionine <=> S-Adenosyl-L-homocysteine (R10404, EC 2.1.1.-). Catalysed by putative AdoMet-dependent methyltransferase: HYU01_22450.
Step 3: S-Adenosyl-L-homocysteine <=> S-Ribosyl-L-homocysteine. S-Adenosyl-L-homocysteine + H2O <=> S-Ribosyl-L-homocysteine + Adenine (R00194, EC 3.2.2.9). Catalysed by adenosylhomocysteine nucleosidase: HYU01_12725, HYU01_14210, HYU01_22445.
Step 4: S-Ribosyl-L-homocysteine <=> L-Homocysteine. S-Ribosyl-L-homocysteine <=> (S)-4,5-Dihydroxypentane-2,3-dione + L-Homocysteine (R01291, EC 4.4.1.21). Catalysed by S-ribosylhomocysteine lyase: HYU01_24570.
Step 5: L-Homocysteine <=> L-Cystathionine. O-Acetyl-L-serine + L-Homocysteine <=> L-Cystathionine + Acetate (R10305, EC 2.5.1.134). Catalysed by cystathionine beta-synthase (O-acetyl-L-serine): HYU01_22440.
Step 6: L-Cystathionine <=> L-Cysteine. L-Cystathionine + H2O <=> L-Cysteine + Ammonia + 2-Oxobutanoate (R01001, EC 4.4.1.1). Catalysed by cystathionine gamma-lyase / homocysteine desulfhydrase: HYU01_22435.

## Petrobactin biosynthesis, spermidine => petrobactin (module M01060, complete in this genome)
Step 1: 3-Dehydroshikimate <=> 3,4-Dihydroxybenzoate. 3-Dehydroshikimate <=> 3,4-Dihydroxybenzoate + H2O (R01627, EC 4.2.1.118). Catalysed by 3-dehydroshikimate dehydratase: HYU01_09950.
Step 2: 3,4-Dihydroxybenzoate <=> (3,4-Dihydroxybenzoyl)adenylate. ATP + 3,4-Dihydroxybenzoate <=> Diphosphate + (3,4-Dihydroxybenzoyl)adenylate (R12576, EC 6.2.1.62). Catalysed by 3,4-dihydroxybenzoate---[aryl-carrier protein] ligase: HYU01_09935.
Step 3: (3,4-Dihydroxybenzoyl)adenylate <=> 3,4-Dihydroxybenzoyl-[aryl-carrier protein]. (3,4-Dihydroxybenzoyl)adenylate + Aryl-carrier protein <=> AMP + 3,4-Dihydroxybenzoyl-[aryl-carrier protein] (R12577, EC 6.2.1.62). Catalysed by 3,4-dihydroxybenzoate---[aryl-carrier protein] ligase: HYU01_09935.
Step 4: New starting compound: Spermidine + Citrate <=> N-Citryl-spermidine. Spermidine + Citrate + ATP <=> N-Citryl-spermidine + AMP + Diphosphate (R12596, EC 6.3.2.-). Catalysed by spermidine-citrate ligase: HYU01_09925.
Step 5: N-Citryl-spermidine <=> N8,N'8-Citryl-bis(spermidine). N-Citryl-spermidine + Spermidine + ATP <=> N8,N'8-Citryl-bis(spermidine) + AMP + Diphosphate (R12598, EC 6.3.2.-). Catalysed by 3,4-dihydroxybenzoyl-citryl-spermidine/N-citryl-spermidine--spermidine ligase: HYU01_09930.
Step 6: N8,N'8-Citryl-bis(spermidine) <=> N1-(3,4-Dihydroxybenzoyl)-N8,N'8-citryl-bis(spermidine). N8,N'8-Citryl-bis(spermidine) + 3,4-Dihydroxybenzoyl-[aryl-carrier protein] <=> N1-(3,4-Dihydroxybenzoyl)-N8,N'8-citryl-bis(spermidine) + Aryl-carrier protein (R12600). Catalysed by petrobactin synthase: HYU01_09945.
Step 7: From the product of step 4: N-Citryl-spermidine + 3,4-Dihydroxybenzoyl-[aryl-carrier protein] <=> N1-(3,4-Dihydroxybenzoyl)-N8-citryl spermidine. N-Citryl-spermidine + 3,4-Dihydroxybenzoyl-[aryl-carrier protein] <=> N1-(3,4-Dihydroxybenzoyl)-N8-citryl spermidine + Aryl-carrier protein (R12597). Catalysed by petrobactin synthase: HYU01_09945.
Step 8: N1-(3,4-Dihydroxybenzoyl)-N8-citryl spermidine <=> N1-(3,4-Dihydroxybenzoyl)-N8,N'8-citryl-bis(spermidine). N1-(3,4-Dihydroxybenzoyl)-N8-citryl spermidine + Spermidine + ATP <=> N1-(3,4-Dihydroxybenzoyl)-N8,N'8-citryl-bis(spermidine) + AMP + Diphosphate (R12599, EC 6.3.2.-). Catalysed by 3,4-dihydroxybenzoyl-citryl-spermidine/N-citryl-spermidine--spermidine ligase: HYU01_09930.
Step 9: N1-(3,4-Dihydroxybenzoyl)-N8,N'8-citryl-bis(spermidine) <=> Petrobactin. N1-(3,4-Dihydroxybenzoyl)-N8,N'8-citryl-bis(spermidine) + 3,4-Dihydroxybenzoyl-[aryl-carrier protein] <=> Petrobactin + Aryl-carrier protein (R12601). Catalysed by petrobactin synthase: HYU01_09945.

## Methylcitrate cycle (module M00982, complete in this genome)
Step 1: Oxaloacetate + Propanoyl-CoA <=> 2-Methylcitrate. Reaction R00931. No gene is listed for this step.
Step 2: 2-Methylcitrate <=> 2-Methyl-trans-aconitate. Reaction R11263. No gene is listed for this step.
Step 3: 2-Methyl-trans-aconitate <=> (Z)-But-2-ene-1,2,3-tricarboxylate. Reaction R11264. No gene is listed for this step.
  Alternative to steps 2-3: 2-Methylcitrate <=> (Z)-But-2-ene-1,2,3-tricarboxylate. 2-Methylcitrate <=> (Z)-But-2-ene-1,2,3-tricarboxylate + H2O (R04424, EC 4.2.1.79). Catalysed by 2-methylcitrate dehydratase: prpD (HYU01_11700).
Step 4: (Z)-But-2-ene-1,2,3-tricarboxylate <=> (2S,3R)-3-Hydroxybutane-1,2,3-tricarboxylate. Reaction R04425. No gene is listed for this step.
Step 5: (2S,3R)-3-Hydroxybutane-1,2,3-tricarboxylate <=> Succinate. (2S,3R)-3-Hydroxybutane-1,2,3-tricarboxylate <=> Pyruvate + Succinate (R00409, EC 4.1.3.30). Catalysed by isocitrate/methylisocitrate lyase: HYU01_05885; methylisocitrate lyase: HYU01_11705.
Step 6: Succinate <=> Fumarate. Reaction R02164 (sdhA, sdhB, HYU01_23175), as in step 8 of module M00009.
Step 7: Fumarate <=> (S)-Malate. Reaction R01082 (HYU01_02275, HYU01_08890), as in step 9 of module M00009.
Step 8: (S)-Malate <=> Oxaloacetate. Reaction R00342 (HYU01_23570), as in step 10 of module M00009. Alternatively: Reaction R00361 (HYU01_14710), as in step 10 of module M00009.

## Guanine ribonucleotide biosynthesis, IMP => GDP,GTP (module M00050, complete in this genome)
Step 1: IMP <=> Xanthosine 5'-phosphate. IMP + NAD+ + H2O <=> Xanthosine 5'-phosphate + NADH + H+ (R01130, EC 1.1.1.205). Catalysed by IMP dehydrogenase: HYU01_00070.
Step 2: Xanthosine 5'-phosphate <=> GMP. ATP + Xanthosine 5'-phosphate + Ammonia <=> AMP + Diphosphate + GMP (R01230, EC 6.3.5.2). Catalysed by GMP synthase (glutamine-hydrolysing): HYU01_01505. Alternatively: ATP + Xanthosine 5'-phosphate + L-Glutamine + H2O <=> AMP + Diphosphate + GMP + L-Glutamate (R01231, EC 6.3.5.2). Catalysed by GMP synthase (glutamine-hydrolysing): HYU01_01505.
Step 3: GMP <=> GDP. ATP + GMP <=> ADP + GDP (R00332, EC 2.7.4.8). Catalysed by guanylate kinase: HYU01_19600.
Step 4: GDP <=> GTP. ATP + GDP <=> ADP + GTP (R00330, EC 2.7.4.6). Catalysed by nucleoside-diphosphate kinase: HYU01_07785.

## Pyrimidine ribonucleotide biosynthesis, UMP => UDP/UTP,CDP/CTP (module M00052, complete in this genome)
Step 1: UMP <=> UDP. ATP + UMP <=> ADP + UDP (R00158, EC 2.7.4.22). Catalysed by uridylate kinase: pyrH (HYU01_09025), pyrH (HYU01_19365).
Step 2: UDP <=> UTP. ATP + UDP <=> ADP + UTP (R00156, EC 2.7.4.6). Catalysed by nucleoside-diphosphate kinase: HYU01_07785.
Step 3: UTP <=> CTP. ATP + UTP + Ammonia <=> ADP + Orthophosphate + CTP (R00571, EC 6.3.4.2). Catalysed by CTP synthase: HYU01_27265. Alternatively: ATP + UTP + L-Glutamine + H2O <=> ADP + Orthophosphate + CTP + L-Glutamate (R00573, EC 6.3.4.2). Catalysed by CTP synthase: HYU01_27265.
Step 4: CTP <=> CDP. ATP + CDP <=> ADP + CTP (R00570, EC 2.7.4.6). Catalysed by nucleoside-diphosphate kinase: HYU01_07785.

## NAD biosynthesis, aspartate => quinolinate => NAD (module M00115, complete in this genome)
Step 1: L-Aspartate <=> Iminoaspartate. L-Aspartate + Oxygen <=> Iminoaspartate + Hydrogen peroxide (R00481, EC 1.4.3.16). Catalysed by L-aspartate oxidase: HYU01_22730.
Step 2: Iminoaspartate <=> Quinolinate. Quinolinate + 2 H2O + Orthophosphate <=> Iminoaspartate + Glycerone phosphate (R04292, EC 2.5.1.72). Catalysed by quinolinate synthase: HYU01_22720.
Step 3: Quinolinate <=> Nicotinate D-ribonucleotide. Nicotinate D-ribonucleotide + Diphosphate + CO2 <=> Quinolinate + 5-Phospho-alpha-D-ribose 1-diphosphate (R03348, EC 2.4.2.19). Catalysed by nicotinate-nucleotide pyrophosphorylase (carboxylating): HYU01_22725.
Step 4: Nicotinate D-ribonucleotide <=> Deamino-NAD+. ATP + Nicotinate D-ribonucleotide <=> Diphosphate + Deamino-NAD+ (R03005, EC 2.7.7.18). Catalysed by nicotinate-nucleotide adenylyltransferase: HYU01_22235.
Step 5: Deamino-NAD+ <=> NAD+. ATP + Deamino-NAD+ + Ammonia <=> AMP + Diphosphate + NAD+ (R00189, EC 6.3.1.5). Catalysed by NAD+ synthase: HYU01_10005.

## Pantothenate biosynthesis, valine/L-aspartate => pantothenate (module M00119, complete in this genome)
Step 1: L-Valine <=> 3-Methyl-2-oxobutanoic acid. Reaction R01214 (HYU01_07180, HYU01_09285), as in step 5 of module M00019.
Step 2: 3-Methyl-2-oxobutanoic acid <=> 2-Dehydropantoate. 5,10-Methylenetetrahydrofolate + 3-Methyl-2-oxobutanoic acid + H2O <=> Tetrahydrofolate + 2-Dehydropantoate (R01226, EC 2.1.2.11). Catalysed by 3-methyl-2-oxobutanoate hydroxymethyltransferase: HYU01_07905.
Step 3: 2-Dehydropantoate <=> (R)-Pantoate. (R)-Pantoate + NADP+ <=> 2-Dehydropantoate + NADPH + H+ (R02472, EC 1.1.1.169). Catalysed by 2-dehydropantoate 2-reductase: HYU01_09460, HYU01_19850.
Step 4: New starting compound: L-Aspartate <=> beta-Alanine. L-Aspartate <=> beta-Alanine + CO2 (R00489, EC 4.1.1.11). Catalysed by aspartate 1-decarboxylase: HYU01_07915.
Step 5: (R)-Pantoate + beta-Alanine <=> Pantothenate. ATP + (R)-Pantoate + beta-Alanine <=> AMP + Diphosphate + Pantothenate (R02473, EC 6.3.2.1). Catalysed by pantoate--beta-alanine ligase: HYU01_07910.

## Coenzyme A biosynthesis, pantothenate => CoA (module M00120, complete in this genome)
Step 1: Pantothenate <=> D-4'-Phosphopantothenate. ATP + Pantothenate <=> ADP + D-4'-Phosphopantothenate (R03018, EC 2.7.1.33). Catalysed by type III pantothenate kinase: HYU01_00375; type II pantothenate kinase: HYU01_14365.
Step 2: D-4'-Phosphopantothenate <=> (R)-4'-Phosphopantothenoyl-L-cysteine. CTP + D-4'-Phosphopantothenate + L-Cysteine <=> CMP + Diphosphate + (R)-4'-Phosphopantothenoyl-L-cysteine (R04231, EC 6.3.2.5). Catalysed by phosphopantothenoylcysteine decarboxylase / phosphopantothenate---cysteine ligase: HYU01_19590.
Step 3: (R)-4'-Phosphopantothenoyl-L-cysteine <=> Pantetheine 4'-phosphate. (R)-4'-Phosphopantothenoyl-L-cysteine <=> Pantetheine 4'-phosphate + CO2 (R03269, EC 4.1.1.36). Catalysed by phosphopantothenoylcysteine decarboxylase / phosphopantothenate---cysteine ligase: HYU01_19590.
Step 4: Pantetheine 4'-phosphate <=> Dephospho-CoA. ATP + Pantetheine 4'-phosphate <=> Diphosphate + Dephospho-CoA (R03035, EC 2.7.7.3). Catalysed by pantetheine-phosphate adenylyltransferase: HYU01_20245.
Step 5: Dephospho-CoA <=> CoA. ATP + Dephospho-CoA <=> ADP + CoA (R00130, EC 2.7.1.24). Catalysed by dephospho-CoA kinase: HYU01_23525.

## Biotin biosynthesis, pimeloyl-ACP/CoA => biotin (module M00123, complete in this genome)
Step 1: Pimeloyl-[acyl-carrier protein] <=> 8-Amino-7-oxononanoate. Pimeloyl-[acyl-carrier protein] + L-Alanine <=> 8-Amino-7-oxononanoate + Acyl-carrier protein + CO2 (R10124, EC 2.3.1.47). Catalysed by 8-amino-7-oxononanoate synthase: HYU01_21195.
Step 2: New starting compound: Pimeloyl-CoA <=> 8-Amino-7-oxononanoate. Pimeloyl-CoA + L-Alanine <=> 8-Amino-7-oxononanoate + CoA + CO2 (R03210, EC 2.3.1.47). Catalysed by 8-amino-7-oxononanoate synthase: HYU01_21195.
Step 3: 8-Amino-7-oxononanoate <=> 7,8-Diaminononanoate. S-Adenosyl-L-methionine + 8-Amino-7-oxononanoate <=> S-Adenosyl-4-methylthio-2-oxobutanoate + 7,8-Diaminononanoate (R03231, EC 2.6.1.62). Catalysed by adenosylmethionine---8-amino-7-oxononanoate aminotransferase: HYU01_21205.
Step 4: 7,8-Diaminononanoate <=> Dethiobiotin. ATP + 7,8-Diaminononanoate + CO2 <=> ADP + Orthophosphate + Dethiobiotin (R03182, EC 6.3.3.3). Catalysed by dethiobiotin synthetase: HYU01_21200.
Step 5: Dethiobiotin <=> Biotin. Dethiobiotin + Sulfur donor + 2 S-Adenosyl-L-methionine + 2 e- + 2 H+ <=> Biotin + 2 L-Methionine + 2 5'-Deoxyadenosine (R01078, EC 2.8.1.6). Catalysed by biotin synthase: HYU01_21180.

## Molybdenum cofactor biosynthesis, GTP => molybdenum cofactor (module M00880, complete in this genome)
Step 1: GTP <=> (8S)-3',8-Cyclo-7,8-dihydroguanosine 5'-triphosphate. GTP + S-Adenosyl-L-methionine + Reduced acceptor <=> (8S)-3',8-Cyclo-7,8-dihydroguanosine 5'-triphosphate + 5'-Deoxyadenosine + L-Methionine + Acceptor (R09394, EC 4.1.99.22). Catalysed by GTP 3',8-cyclase: HYU01_10670, HYU01_17735, HYU01_24245.
Step 2: (8S)-3',8-Cyclo-7,8-dihydroguanosine 5'-triphosphate <=> Precursor Z. (8S)-3',8-Cyclo-7,8-dihydroguanosine 5'-triphosphate + H2O <=> Precursor Z + Diphosphate (R11372, EC 4.6.1.17). Catalysed by cyclic pyranopterin monophosphate synthase: HYU01_24235.
Step 3: Precursor Z <=> Molybdopterin. Precursor Z + 2 Thiocarboxy-[sulfur-carrier protein] <=> Molybdopterin + 2 Sulfur-carrier protein (R09395, EC 2.8.1.12). Catalysed by molybdopterin synthase catalytic subunit: HYU01_10685, HYU01_17715, HYU01_24220.
Step 4: Molybdopterin <=> Adenylated molybdopterin. ATP + Molybdopterin <=> Diphosphate + Adenylated molybdopterin (R09726, EC 2.7.7.75). Catalysed by molybdopterin adenylyltransferase: HYU01_24430.
Step 5: Adenylated molybdopterin <=> Molybdoenzyme molybdenum cofactor. Adenylated molybdopterin + Molybdate <=> Molybdoenzyme molybdenum cofactor + AMP + H2O (R09735, EC 2.10.1.1). Catalysed by molybdopterin molybdotransferase: HYU01_10680, HYU01_17720, HYU01_24230.

## Adenine ribonucleotide biosynthesis, IMP => ADP,ATP (module M00049, complete in this genome)
Step 1: IMP <=> N6-(1,2-Dicarboxyethyl)-AMP. GTP + IMP + L-Aspartate <=> GDP + Orthophosphate + N6-(1,2-Dicarboxyethyl)-AMP (R01135, EC 6.3.4.4). Catalysed by adenylosuccinate synthase: HYU01_27925.
Step 2: N6-(1,2-Dicarboxyethyl)-AMP <=> AMP. N6-(1,2-Dicarboxyethyl)-AMP <=> Fumarate + AMP (R01083, EC 4.3.2.2). Catalysed by adenylosuccinate lyase: HYU01_01590.
Step 3: AMP <=> ADP. ATP + AMP <=> 2 ADP (R00127, EC 2.7.4.3). Catalysed by adenylate kinase: HYU01_00710.
Step 4: ADP <=> ATP. ATP + NDP <=> ADP + Nucleoside triphosphate (R00331, EC 2.7.4.6). Catalysed by nucleoside-diphosphate kinase: HYU01_07785.

## Polyamine biosynthesis, arginine => agmatine => putrescine => spermidine (module M00133, complete in this genome)
Step 1: L-Arginine <=> Agmatine. L-Arginine <=> Agmatine + CO2 (R00566, EC 4.1.1.19). Catalysed by arginine decarboxylase: HYU01_20410.
Step 2: Agmatine <=> Putrescine. Agmatine + H2O <=> Putrescine + Urea (R01157, EC 3.5.3.11). Catalysed by agmatinase: HYU01_27420.
Step 3: New starting compound: S-Adenosyl-L-methionine <=> S-Adenosylmethioninamine. Reaction R00178 (HYU01_23515, HYU01_26600), as in step 2 of module M00034.
Step 4: S-Adenosylmethioninamine + Putrescine <=> Spermidine. Reaction R01920 (speE, HYU01_27425), as in step 3 of module M00034.

## C1-unit interconversion, prokaryotes (module M00140, complete in this genome)
Step 1: Tetrahydrofolate <=> 5,10-Methylenetetrahydrofolate. 5,10-Methylenetetrahydrofolate + Glycine + H2O <=> Tetrahydrofolate + L-Serine (R00945, EC 2.1.2.1). Catalysed by glycine hydroxymethyltransferase: HYU01_27145.
Step 2: 5,10-Methylenetetrahydrofolate <=> 5,10-Methenyltetrahydrofolate. 5,10-Methylenetetrahydrofolate + NADP+ <=> 5,10-Methenyltetrahydrofolate + NADPH (R01220, EC 1.5.1.5). Catalysed by methylenetetrahydrofolate dehydrogenase (NADP+) / methenyltetrahydrofolate cyclohydrolase: HYU01_21495.
Step 3: 5,10-Methenyltetrahydrofolate <=> 10-Formyltetrahydrofolate. 5,10-Methenyltetrahydrofolate + H2O <=> 10-Formyltetrahydrofolate + H+ (R01655, EC 3.5.4.9). Catalysed by methylenetetrahydrofolate dehydrogenase (NADP+) / methenyltetrahydrofolate cyclohydrolase: HYU01_21495.
Step 4: 10-Formyltetrahydrofolate <=> Tetrahydrofolate. Tetrahydrofolate + Formate + ATP <=> ADP + Orthophosphate + 10-Formyltetrahydrofolate (R00943, EC 6.3.4.3). Catalysed by formate--tetrahydrofolate ligase: HYU01_10540.

## Histidine degradation, histidine => N-formiminoglutamate => glutamate (module M00045, complete in this genome)
Step 1: L-Histidine <=> Urocanate. L-Histidine <=> Urocanate + Ammonia (R01168, EC 4.3.1.3). Catalysed by histidine ammonia-lyase: HYU01_18130.
Step 2: Urocanate <=> 4-Imidazolone-5-propanoate. 4-Imidazolone-5-propanoate <=> Urocanate + H2O (R02914, EC 4.2.1.49). Catalysed by urocanate hydratase: HYU01_18125.
Step 3: 4-Imidazolone-5-propanoate <=> N-Formimino-L-glutamate. 4-Imidazolone-5-propanoate + H2O <=> N-Formimino-L-glutamate (R02288, EC 3.5.2.7). Catalysed by imidazolonepropionase: HYU01_18120.
Step 4: N-Formimino-L-glutamate <=> N-Formyl-L-glutamate. Reaction R02286. No gene is listed for this step.
Step 5: N-Formyl-L-glutamate <=> L-Glutamate. Reaction R00525. No gene is listed for this step.
  Alternative to steps 4-5: N-Formimino-L-glutamate <=> L-Glutamate. N-Formimino-L-glutamate + H2O <=> L-Glutamate + Formamide (R02285, EC 3.5.3.8). Catalysed by formiminoglutamase: HYU01_18115.

## Glycine cleavage system (module M00621, complete in this genome)
Step 1: Glycine + Lipoylprotein <=> [Protein]-S8-aminomethyldihydrolipoyllysine + CO2 (R03425, EC 1.4.4.2). Catalysed by glycine cleavage system P protein (glycine dehydrogenase) subunit 1: HYU01_21710; glycine cleavage system P protein (glycine dehydrogenase) subunit 2: HYU01_21705.
Step 2: [Protein]-S8-aminomethyldihydrolipoyllysine + Tetrahydrofolate <=> Dihydrolipoylprotein + 5,10-Methylenetetrahydrofolate + Ammonia (R04125, EC 2.1.2.10). Catalysed by glycine cleavage system T protein (aminomethyltransferase): HYU01_21715.
Step 3: Dihydrolipoylprotein <=> Lipoylprotein. Dihydrolipoylprotein + NAD+ <=> Lipoylprotein + NADH + H+ (R03815, EC 1.8.1.4). Catalysed by dihydrolipoyl dehydrogenase: acoL, HYU01_20445, HYU01_21405.
Step 4: From the substrate of step 2: Glycine + Tetrahydrofolate <=> Ammonia + 5,10-Methylenetetrahydrofolate. Glycine + Tetrahydrofolate + NAD+ <=> 5,10-Methylenetetrahydrofolate + Ammonia + CO2 + NADH + H+ (R01221, EC 1.4.1.27). Catalysed by glycine cleavage system P protein (glycine dehydrogenase) subunit 1: HYU01_21710; glycine cleavage system P protein (glycine dehydrogenase) subunit 2: HYU01_21705; dihydrolipoyl dehydrogenase: acoL, HYU01_20445, HYU01_21405; glycine cleavage system T protein (aminomethyltransferase): HYU01_21715; glycine cleavage system H protein: HYU01_25570.

## Leucine biosynthesis, 2-oxoisovalerate => 2-oxoisocaproate (module M00432, complete in this genome)
Step 1: 3-Methyl-2-oxobutanoic acid + Acetyl-CoA <=> alpha-Isopropylmalate. alpha-Isopropylmalate + CoA <=> Acetyl-CoA + 3-Methyl-2-oxobutanoic acid + H2O (R01213, EC 2.3.3.13). Catalysed by 2-isopropylmalate synthase: HYU01_07200.
Step 2: alpha-Isopropylmalate => (2R,3S)-3-Isopropylmalate. alpha-Isopropylmalate <=> 2-Isopropylmaleate + H2O (R03968, EC 4.2.1.33). Catalysed by 3-isopropylmalate/(R)-2-methylmalate dehydratase large subunit: HYU01_07210; 3-isopropylmalate/(R)-2-methylmalate dehydratase small subunit: leuD (HYU01_07215). Then: (2R,3S)-3-Isopropylmalate <=> 2-Isopropylmaleate + H2O (R04001, EC 4.2.1.33). Catalysed by 3-isopropylmalate/(R)-2-methylmalate dehydratase large subunit: HYU01_07210; 3-isopropylmalate/(R)-2-methylmalate dehydratase small subunit: leuD.
Step 3: (2R,3S)-3-Isopropylmalate <=> 4-Methyl-2-oxopentanoate. (2R,3S)-3-Isopropylmalate + NAD+ <=> (2S)-2-Isopropyl-3-oxosuccinate + NADH + H+ (R04426, EC 1.1.1.85). Catalysed by 3-isopropylmalate dehydrogenase: HYU01_07205. Then: 4-Methyl-2-oxopentanoate + CO2 <=> (2S)-2-Isopropyl-3-oxosuccinate (R01652). Non-enzymatic.

## Fatty acid biosynthesis, initiation (module M00082, complete in this genome)
Step 1: Acetyl-CoA <=> Malonyl-CoA. ATP + Acetyl-CoA + HCO3- <=> ADP + Orthophosphate + Malonyl-CoA (R00742, EC 6.4.1.2). Catalysed by acetyl-CoA carboxylase, biotin carboxylase subunit: HYU01_12645, HYU01_21510; acetyl-CoA carboxylase carboxyl transferase subunit alpha: HYU01_23615; acetyl-CoA carboxylase carboxyl transferase subunit beta: HYU01_23620; acetyl-CoA carboxylase biotin carboxyl carrier protein: HYU01_12650, HYU01_21515.
Step 2: Malonyl-CoA <=> Malonyl-[acyl-carrier protein]. Malonyl-CoA + Acyl-carrier protein <=> CoA + Malonyl-[acyl-carrier protein] (R01626, EC 2.3.1.39). Catalysed by [acyl-carrier-protein] S-malonyltransferase: HYU01_19500.
Step 3: From the substrate of step 1: Acetyl-CoA <=> Acetyl-[acyl-carrier protein]. Reaction R01624. No gene is listed for this step.
Step 4: Acetyl-[acyl-carrier protein] + Malonyl-[acyl-carrier protein] <=> Acetoacetyl-[acp]. Reaction R04355 (HYU01_06110), as in step 1 of module M00083.
  Alternative to steps 3-4: Acetyl-CoA + Malonyl-[acyl-carrier protein] <=> Acetoacetyl-[acp]. Acetyl-CoA + Malonyl-[acyl-carrier protein] <=> Acetoacetyl-[acp] + CoA + CO2 (R10707, EC 2.3.1.180). Catalysed by 3-oxoacyl-[acyl-carrier-protein] synthase III: HYU01_06105, HYU01_09165, HYU01_09680, HYU01_15980.

## dTDP-L-Rha biosynthesis, Glc-1P => dTDP-L-Rha (module M00793, complete in this genome)
Step 1: D-Glucose 1-phosphate <=> dTDP-glucose. dTTP + D-Glucose 1-phosphate <=> Diphosphate + dTDP-glucose (R02328, EC 2.7.7.24). Catalysed by glucose-1-phosphate thymidylyltransferase: HYU01_06300.
Step 2: dTDP-glucose <=> dTDP-4-oxo-6-deoxy-D-glucose. dTDP-glucose <=> dTDP-4-oxo-6-deoxy-D-glucose + H2O (R06513, EC 4.2.1.46). Catalysed by dTDP-glucose 4,6-dehydratase: HYU01_06310.
Step 3: dTDP-4-oxo-6-deoxy-D-glucose <=> dTDP-4-dehydro-beta-L-rhamnose (R06514, EC 5.1.3.13). Catalysed by dTDP-4-dehydrorhamnose 3,5-epimerase: HYU01_06305.
Step 4: dTDP-4-dehydro-beta-L-rhamnose <=> dTDP-L-rhamnose. dTDP-L-rhamnose + NADP+ <=> dTDP-4-dehydro-beta-L-rhamnose + NADPH + H+ (R02777, EC 1.1.1.133). Catalysed by dTDP-4-dehydrorhamnose reductase: HYU01_06315.

## Glycogen biosynthesis, glucose-1P => glycogen/starch (module M00854, complete in this genome)
Step 1: D-Glucose 1-phosphate <=> UDP-glucose. UTP + D-Glucose 1-phosphate <=> Diphosphate + UDP-glucose (R00289, EC 2.7.7.9). Catalysed by UTP--glucose-1-phosphate uridylyltransferase: HYU01_25205, HYU01_28610.
Step 2: UDP-glucose <=> Amylose. Reaction R00292. No gene is listed for this step.
Step 3: From the substrate of step 1: D-Glucose 1-phosphate <=> ADP-glucose. ATP + D-Glucose 1-phosphate <=> Diphosphate + ADP-glucose (R00948, EC 2.7.7.27). Catalysed by glucose-1-phosphate adenylyltransferase: HYU01_24935, glgC (HYU01_24940).
Step 4: ADP-glucose <=> Amylose. ADP-glucose + Amylose <=> ADP + Amylose (R02421, EC 2.4.1.21). Catalysed by starch synthase: HYU01_24930.
Step 5: Amylose <=> Starch (R02110, EC 2.4.1.18). Catalysed by 1,4-alpha-glucan branching enzyme: HYU01_24945.

## Proline metabolism (module M00972, complete in this genome)
Step 1: L-Ornithine <=> L-Glutamate 5-semialdehyde. L-Ornithine + 2-Oxoglutarate <=> L-Glutamate 5-semialdehyde + L-Glutamate (R00667, EC 2.6.1.13). Catalysed by ornithine--oxo-acid transaminase: rocD (HYU01_05985).
Step 2: L-Glutamate 5-semialdehyde <=> (S)-1-Pyrroline-5-carboxylate. L-Glutamate 5-semialdehyde <=> (S)-1-Pyrroline-5-carboxylate + H2O (R03314). Non-enzymatic.
Step 3: (S)-1-Pyrroline-5-carboxylate <=> L-Proline. L-Proline + NAD+ <=> (S)-1-Pyrroline-5-carboxylate + NADH + H+ (R01248, EC 1.5.1.2). Catalysed by pyrroline-5-carboxylate reductase: HYU01_01095, HYU01_14805, HYU01_15490, HYU01_21285. Alternatively: L-Proline + NADP+ <=> (S)-1-Pyrroline-5-carboxylate + NADPH + H+ (R01251, EC 1.5.1.2). Catalysed by pyrroline-5-carboxylate reductase: HYU01_01095, HYU01_14805, HYU01_15490, HYU01_21285.
Step 4: L-Proline <=> (S)-1-Pyrroline-5-carboxylate. L-Proline + Quinone <=> (S)-1-Pyrroline-5-carboxylate + Hydroquinone (R01253, EC 1.5.5.2). Catalysed by proline dehydrogenase: HYU01_25685.

## Thiamine salvage pathway, HMP/HET => TMP (module M00899, complete in this genome)
Step 1: 5-(2-Hydroxyethyl)-4-methylthiazole <=> 4-Methyl-5-(2-phosphooxyethyl)thiazole. ATP + 5-(2-Hydroxyethyl)-4-methylthiazole <=> ADP + 4-Methyl-5-(2-phosphooxyethyl)thiazole (R04448, EC 2.7.1.50). Catalysed by hydroxyethylthiazole kinase: HYU01_02035.
Step 2: New starting compound: 4-Amino-5-hydroxymethyl-2-methylpyrimidine <=> 4-Amino-2-methyl-5-(phosphooxymethyl)pyrimidine. ATP + 4-Amino-5-hydroxymethyl-2-methylpyrimidine <=> ADP + 4-Amino-2-methyl-5-(phosphooxymethyl)pyrimidine (R03471, EC 2.7.1.49). Catalysed by hydroxymethylpyrimidine/phosphomethylpyrimidine kinase: HYU01_04040.
Step 3: 4-Amino-2-methyl-5-(phosphooxymethyl)pyrimidine <=> 4-Amino-5-hydroxymethyl-2-methylpyrimidine diphosphate. ATP + 4-Amino-2-methyl-5-(phosphooxymethyl)pyrimidine <=> ADP + 4-Amino-5-hydroxymethyl-2-methylpyrimidine diphosphate (R04509, EC 2.7.4.7). Catalysed by hydroxymethylpyrimidine/phosphomethylpyrimidine kinase: HYU01_04040.
Step 4: 4-Amino-5-hydroxymethyl-2-methylpyrimidine diphosphate + 4-Methyl-5-(2-phosphooxyethyl)thiazole <=> Thiamin monophosphate. 4-Amino-5-hydroxymethyl-2-methylpyrimidine diphosphate + 4-Methyl-5-(2-phosphooxyethyl)thiazole <=> Diphosphate + Thiamin monophosphate (R03223, EC 2.5.1.3). Catalysed by thiamine-phosphate pyrophosphorylase: thiE (HYU01_02040).

## C10-C20 isoprenoid biosynthesis, bacteria (module M00364, complete in this genome)
Step 1: Dimethylallyl diphosphate + Isopentenyl diphosphate <=> Geranyl diphosphate. Dimethylallyl diphosphate + Isopentenyl diphosphate <=> Diphosphate + Geranyl diphosphate (R01658, EC 2.5.1.1). Catalysed by geranylgeranyl diphosphate synthase, type II: HYU01_21480.
Step 2: Geranyl diphosphate + Isopentenyl diphosphate <=> trans,trans-Farnesyl diphosphate. Geranyl diphosphate + Isopentenyl diphosphate <=> Diphosphate + trans,trans-Farnesyl diphosphate (R02003, EC 2.5.1.10). Catalysed by geranylgeranyl diphosphate synthase, type II: HYU01_21480.
Step 3: trans,trans-Farnesyl diphosphate + Isopentenyl diphosphate <=> Geranylgeranyl diphosphate. trans,trans-Farnesyl diphosphate + Isopentenyl diphosphate <=> Diphosphate + Geranylgeranyl diphosphate (R02061, EC 2.5.1.29). Catalysed by geranylgeranyl diphosphate synthase, type II: HYU01_21480.

## Proline biosynthesis, glutamate => proline (module M00015, complete in this genome)
Step 1: L-Glutamate <=> L-Glutamyl 5-phosphate. ATP + L-Glutamate <=> ADP + L-Glutamyl 5-phosphate (R00239, EC 2.7.2.11). Catalysed by glutamate 5-kinase: HYU01_14800.
Step 2: L-Glutamyl 5-phosphate <=> L-Glutamate 5-semialdehyde. L-Glutamate 5-semialdehyde + Orthophosphate + NADP+ <=> L-Glutamyl 5-phosphate + NADPH + H+ (R03313, EC 1.2.1.41). Catalysed by glutamate-5-semialdehyde dehydrogenase: HYU01_14795.
Step 3: L-Glutamate 5-semialdehyde <=> (S)-1-Pyrroline-5-carboxylate. L-Glutamate 5-semialdehyde <=> (S)-1-Pyrroline-5-carboxylate + H2O (R03314). Non-enzymatic.
Step 4: (S)-1-Pyrroline-5-carboxylate <=> L-Proline. Reaction R01251 (HYU01_01095, HYU01_14805, HYU01_15490, HYU01_21285), as in step 3 of module M00972.
